86332.0 (lanl/friendlyNets): Reactions with no subsystem (part 2 of 2)
Organism: Mogibacterium pumilum
199 reactions and 146 genes.

93. isohexadecanoyl-phosphatidate cytidylyltransferase (rxn10225_c0), EC 2.7.7.41
   1,2-diisohexadecanoyl-sn-glycerol 3-phosphate + CTP → CDP-1,2-diisohexadecanoylglycerol + PPi + H+  (cytosol)
   Genes: WP_094234354.1

94. 12-methyl-3-hydroxy-tetra-decanoyl-ACP hydro-lyase (rxn05377_c0), EC 4.2.1.0
   12-methyl-3-hydroxy-tetra-decanoyl-ACP ⇌ 12-methyl-trans-tetra-dec-2-enoyl-ACP + H2O  (cytosol)
   Genes: WP_094233972.1

95. CDP-diacylglycerol synthetase (n-C14:1) (rxn08308_c0), EC 2.7.7.41
   1,2-ditetradec-7-enoyl-sn-glycerol 3-phosphate + CTP → CDP-1,2-ditetradec-7-enoylglycerol + PPi + H+  (cytosol)
   Genes: WP_094234354.1

96. 7-methyl-3-hydroxy-octanoyl-ACP hydro-lyase (rxn05390_c0), EC 4.2.1.0
   7-methyl-3-hydroxy-octanoyl-ACP ⇌ 7-methyl-trans-oct-2-enoyl-ACP + H2O  (cytosol)
   Genes: WP_094233972.1

97. NAD kinase (dTTP) (rxn10060_c0), EC 2.7.1.23
   TTP + NAD → dTDP + NADP + H+  (cytosol)
   Genes: WP_094234289.1

98. methionyl aminopeptidase (rxn12638_c0)
   gly-pro-L + H2O → L-Proline + Glycine  (cytosol)
   Genes: WP_094233359.1 or WP_094233455.1

99. FACOAL150(anteiso) (rxn05248_c0), EC 6.2.1.3
   fa4 + ATP + CoA → fa4coa + PPi + AMP  (cytosol)
   Genes: WP_157682556.1 or WP_094233608.1 or WP_094234618.1 or WP_157682608.1

100. isotetradecanoyl-phosphatidate cytidylyltransferase (rxn10222_c0), EC 2.7.7.41
   1,2-diisotetradecanoyl-sn-glycerol 3-phosphate + CTP → CDP-1,2-diisotetradecanoylglycerol + PPi + H+  (cytosol)
   Genes: WP_094234354.1

101. guanylate kinase (GMP:dATP) (rxn09562_c0)
   dATP + H+ + GMP ⇌ dADP + GDP  (cytosol)
   Genes: WP_094234680.1

102. 6-methyl-3-hydroxy-octanoyl-ACP hydro-lyase (rxn05365_c0), EC 4.2.1.0
   6-methyl-3-hydroxy-octanoyl-ACP ⇌ 6-methyl-trans-oct-2-enoyl-ACP + H2O  (cytosol)
   Genes: WP_094233972.1

103. RNA transcription (rxn13784_c0)
   → RNA transcription  (cytosol)
   Genes: (WP_094233845.1 or WP_094233846.1) and WP_094233509.1 and WP_094234329.1 and WP_094234283.1 and WP_094233356.1 and (WP_094233845.1 or WP_094233846.1) and WP_094234348.1

104. murein D,D-carboxypeptidase (murein5p4p) (periplasm) (rxn08893_c0), EC 3.4.16.4
   two linked disacharide pentapeptide and tetrapeptide murein units (uncrosslinked, middle of chain) + H2O ⇌ D-Alanine + two linked disacharide tetrapeptide murein units (uncrosslinked, middle of chain)  (cytosol)
   Genes: WP_169711321.1 or WP_094233880.1 or WP_094234089.1

105. myristoyl-lipoteichoic acid synthesis (n=24), unlinked, D-alanine substituted (rxn10317_c0)
   24 D-Alanine + Myristoyllipoteichoic acid (n=24), linked, unsubstituted + 24 ATP → Myristoyllipoteichoic acid (n=24), linked, D-alanine substituted + 24 PPi + 24 AMP + 50 H+  (cytosol)
   Genes: WP_094234444.1

106. isopentadecanoyl-lipoteichoic acid synthesis (n=24), unlinked, D-alanine substituted (rxn10322_c0)
   Isopentadecanoyllipoteichoic acid (n=24), linked, unsubstituted + 24 ATP + 24 D-Alanine → Isopentadecanoyllipoteichoic acid (n=24), linked, D-alanine substituted + 24 PPi + 24 AMP + 48 H+  (cytosol)
   Genes: WP_094234444.1

107. isotetradecanoyl-lipoteichoic acid synthesis (n=24), unlinked, D-alanine substituted (rxn10321_c0)
   Isotetradecanoyllipoteichoic acid (n=24), linked, unsubstituted + 24 ATP + 24 D-Alanine → Isotetradecanoyllipoteichoic acid (n=24), linked, D-alanine substituted + 24 PPi + 24 AMP + 48 H+  (cytosol)
   Genes: WP_094234444.1

108. palmitoyl-lipoteichoic acid synthesis (n=24), unlinked, D-alanine substituted (rxn10316_c0)
   Palmitoyllipoteichoic acid (n=24), linked, unsubstituted + 24 ATP + 24 D-Alanine → Palmitoyllipoteichoic acid (n=24), linked, D-alanine substituted + 24 PPi + 24 AMP + 48 H+  (cytosol)
   Genes: WP_094234444.1

109. isohexadecanoyl-lipoteichoic acid synthesis (n=24), unlinked, D-alanine substituted (rxn10324_c0)
   Isohexadecanoyllipoteichoic acid (n=24), linked, unsubstituted + 24 ATP + 24 D-Alanine → Isohexadecanoyllipoteichoic acid (n=24), linked, D-alanine substituted + 24 PPi + 24 AMP + 48 H+  (cytosol)
   Genes: WP_094234444.1

110. anteisopentadecanoyl-lipoteichoic acid synthesis (n=24), unlinked, D-alanine substituted (rxn10323_c0)
   Anteisopentadecanoyllipoteichoic acid (n=24), linked, unsubstituted + 24 ATP + 24 D-Alanine → Anteisopentadecanoyllipoteichoic acid (n=24), linked, D-alanine substituted + 24 PPi + 24 AMP + 47 H+  (cytosol)
   Genes: WP_094234444.1

111. D-alanine-poly(phosphoribitol) ligase (rxn10191_c0), EC 6.1.1.13
   Prenol-45n teichoic acid + 45 ATP + 45 D-Alanine → Prenol-45n teichoic acid-alanine substituted + 45 PPi + 45 AMP + 90 H+  (cytosol)
   Genes: WP_094234446.1 and WP_094234444.1 and WP_094234447.1

112. isoheptadecanoyl-lipoteichoic acid synthesis (n=24), unlinked, D-alanine substituted (rxn10319_c0)
   Isoheptadecanoyllipoteichoic acid (n=24), linked, unsubstituted + 24 ATP + 24 D-Alanine → Isoheptadecanoyllipoteichoic acid (n=24), linked, D-alanine substituted + 24 PPi + 24 AMP + 48 H+  (cytosol)
   Genes: WP_094234444.1

113. murein D,D-carboxypeptidase (murein5px4p) (periplasm) (rxn08890_c0), EC 3.4.16.4
   two disacharide linked murein units, pentapeptide crosslinked tetrapeptide (A2pm->D-ala) (middle of chain) + H2O ⇌ D-Alanine + two disacharide linked murein units, tetrapeptide corsslinked tetrapeptide (A2pm->D-ala) (middle of chain)  (cytosol)
   Genes: WP_169711321.1 or WP_094233880.1 or WP_094234089.1

114. anteisoheptadecanoyl-lipoteichoic acid synthesis (n=24), unlinked, D-alanine substituted (rxn10320_c0)
   Anteisoheptadecanoyllipoteichoic acid (n=24), linked, unsubstituted + 24 ATP + 24 D-Alanine → Anteisoheptadecanoyllipoteichoic acid (n=24), linked, D-alanine substituted + 24 PPi + 24 AMP + 48 H+  (cytosol)
   Genes: WP_094234444.1

115. stearoyl-lipoteichoic acid synthesis (n=24), unlinked, D-alanine substituted (rxn10318_c0)
   Stearoyllipoteichoic acid (n=24), linked, unsubstituted + 24 ATP + 24 D-Alanine → Stearoyllipoteichoic acid (n=24), linked, D-alanine substituted + 24 PPi + 24 AMP + 48 H+  (cytosol)
   Genes: WP_094234444.1

116. murein D,D-endopeptidase (murein4px4p) (periplasm) (rxn08895_c0)
   two disacharide linked murein units, tetrapeptide corsslinked tetrapeptide (A2pm->D-ala) (middle of chain) + H2O ⇌ two linked disacharide tetrapeptide murein units (uncrosslinked, middle of chain)  (cytosol)
   Genes: WP_169711321.1 or WP_094233880.1 or WP_094234089.1

117. 3-hydroxyacyl-[acyl-carrier-protein] dehydratase (n-C18:1) (rxn07980_c0), EC 4.2.1.61
   (R)-3-hydroxy-cis-vacc-11-enoyl-[acyl-carrier protein] ⇌ trans-3-cis-11-vacceoyl-[acyl-carrier protein] + H2O  (cytosol)
   Genes: WP_094233972.1

118. CDP-diacylglycerol synthetase (n-C12:0) (rxn08306_c0), EC 2.7.7.41
   1,2-didodecanoyl-sn-glycerol 3-phosphate + CTP → CDP-1,2-didodecanoylglycerol + PPi + H+  (cytosol)
   Genes: WP_094234354.1

119. aminopeptidase (rxn12643_c0), EC 3.4.13.18
   Ala-Leu + H2O → L-Alanine + L-Leucine  (cytosol)
   Genes: WP_094233359.1 or WP_094233455.1

120. FACOAL170(anteiso) (rxn05251_c0), EC 6.2.1.3
   fa12 + ATP + CoA → fa12coa + PPi + AMP  (cytosol)
   Genes: WP_157682556.1 or WP_094233608.1 or WP_094234618.1 or WP_157682608.1

121. Protein biosynthesis (rxn13782_c0)
   → Protein biosynthesis  (cytosol)
   Genes: WP_094233979.1 or WP_094233841.1 or (WP_094234267.1 and WP_094234780.1 and WP_094233977.1 and WP_094233546.1 and WP_094233825.1 and WP_094233843.1 and WP_094233378.1 and WP_094234225.1 and WP_094233363.1 and WP_094233365.1 and WP_094233919.1 and WP_094234409.1 and WP_094233368.1 and WP_094234367.1 and WP_094233804.1 and WP_094233358.1 and WP_094233291.1 and WP_094234266.1 and WP_094233374.1 and WP_094234218.1 and WP_094234368.1 and WP_094233377.1 and WP_009644436.1 and WP_094233290.1 and WP_094233381.1 and WP_094234459.1 and WP_094233477.1 and WP_094234108.1 and WP_094233371.1 and WP_094233510.1 and WP_094234714.1 and WP_094233590.1 and WP_094233379.1 and WP_094233369.1 and WP_094234333.1 and WP_094233362.1 and WP_094234464.1 and WP_094233380.1 and WP_094234753.1 and WP_094233838.1 and (WP_237049015.1 or WP_237049016.1) and WP_094233375.1 and WP_094234297.1 and WP_094234540.1 and WP_094233372.1 and WP_094234694.1 and WP_094233842.1 and WP_094233366.1 and WP_237049075.1 and WP_094233367.1 and WP_094233544.1 and WP_009644389.1 and WP_094233848.1 and WP_094234141.1 and WP_094234339.1 and WP_094233364.1 and WP_258577612.1 and WP_094233357.1 and WP_094234566.1 and WP_094233482.1 and WP_094234211.1 and WP_094233847.1 and (WP_237049007.1 or WP_250638262.1) and WP_009644391.1 and WP_094233376.1 and WP_094233653.1 and WP_094233373.1 and WP_094233370.1) or WP_094233844.1

122. polyphosphate kinase (rxn09176_c0), EC 2.7.4.1
   ATP + Phosphate ⇌ ADP + PPi  (cytosol)
   Genes: WP_094234335.1

123. CDP-diacylglycerol synthetase (n-C16:1) (rxn08310_c0), EC 2.7.7.41
   1,2-dihexadec-9-enoyl-sn-glycerol 3-phosphate + CTP → CDP-1,2-dihexadec-9-enoylglycerol + PPi + H+  (cytosol)
   Genes: WP_094234354.1

124. anteisopentadecanoyl-phosphatidate cytidylyltransferase (rxn10224_c0), EC 2.7.7.41
   1,2-dianteisopentadecanoyl-sn-glycerol 3-phosphate + CTP → PPi + H+ + CDP-1,2-dianteisopentadecanoylglycerol  (cytosol)
   Genes: WP_094234354.1

125. N-Acetyl-D-glucosamine(anhydrous)N-Acetylmuramyl-tripeptide amidase (rxn08073_c0)
   N-Acetyl-D-glucosamine(anhydrous)N-Acetylmuramyl-tripeptide + H2O ⇌ L-alanine-D-glutamate-meso-2,6-diaminoheptanedioate + N-Acetyl-D-glucosamine(anhydrous)N-Acetylmuramic acid  (cytosol)
   Genes: WP_207651544.1

126. anhydrous-N-Acetylmuramyl-tripeptide amidase (rxn08123_c0)
   1,6-anhydrous-N-Acetylmuramyl-tripeptide + H2O ⇌ 1,6-anhydrous-N-Acetylmuramate + L-alanine-D-glutamate-meso-2,6-diaminoheptanedioate  (cytosol)
   Genes: WP_207651544.1

127. anhydrous-N-Acetylmuramyl-tetrapeptide amidase (rxn08124_c0)
   1,6-anhydrous-N-Acetylmuramyl-tetrapeptide + H2O ⇌ L-alanine-D-glutamate-meso-2,6-diaminoheptanedioate-D-alanine + 1,6-anhydrous-N-Acetylmuramate  (cytosol)
   Genes: WP_207651544.1

128. N-Acetyl-D-glucosamine(anhydrous)N-Acetylmuramyl-tetrapeptide amidase (rxn08076_c0)
   N-Acetyl-D-glucosamine(anhydrous)N-Acetylmuramyl-tetrapeptide + H2O ⇌ L-alanine-D-glutamate-meso-2,6-diaminoheptanedioate-D-alanine + N-Acetyl-D-glucosamine(anhydrous)N-Acetylmuramic acid  (cytosol)
   Genes: WP_207651544.1

129. Lysophospholipase L2 (2-acylglycerophosphoglycerol, n-C14:1) (rxn08847_c0), EC 3.1.1.5
   2-Acyl-sn-glycero-3-phosphoglycerol tetradec-7-enoyl + H2O → H+ + Glycerophosphoglycerol + tetradecenoate  (cytosol)
   Genes: WP_094233407.1 or WP_094234067.1 or WP_094234322.1

130. NADH:hydrogen-peroxide oxidoreductase (rxn00066_c0), EC 1.11.1.1
   H2O2 + NADH + H+ → 2 H2O + NAD  (cytosol)
   Genes: WP_094233858.1

131. 3-Phospho-D-glyceroyl phosphate phosphohydrolase (rxn01103_c0), EC 3.6.1.7
   H2O + 1,3-Bisphospho-D-glycerate → Phosphate + H+ + 3-Phosphoglycerate  (cytosol)
   Genes: WP_094234524.1

132. 1-octadec-7-enoyl-sn-glycerol 3-phosphate O-acyltransferase (n-C18:1) (rxn08089_c0), EC 2.3.1.51
   Octadecenoyl-ACP + H+ + 1-octadec-11-enoyl-sn-glycerol 3-phosphate → 1,2-dioctadec-11-enoyl-sn-glycerol 3-phosphate + ACP  (cytosol)
   Genes: WP_094233534.1

133. CDP-diacylglycerol synthetase (n-C18:1) (rxn08312_c0), EC 2.7.7.41
   CTP + 1,2-dioctadec-11-enoyl-sn-glycerol 3-phosphate → PPi + H+ + CDP-1,2-dioctadec-11-enoylglycerol  (cytosol)
   Genes: WP_094234354.1

134. 13-methyl-3-hydroxy-tetra-decanoyl-ACP hydro-lyase (rxn05402_c0), EC 4.2.1.0
   13-methyl-3-hydroxy-tetra-decanoyl-ACP ⇌ 13-methyl-trans-tetra-dec-2-enoyl-ACP + H2O  (cytosol)
   Genes: WP_094233972.1

135. anteisoheptadecanoyl-phosphatidate cytidylyltransferase (rxn10221_c0), EC 2.7.7.41
   1,2-dianteisoheptadecanoyl-sn-glycerol 3-phosphate + CTP → CDP-1,2-dianteisoheptadecanoylglycerol + PPi + H+  (cytosol)
   Genes: WP_094234354.1

136. 3-hydroxyacyl-[acyl-carrier-protein] dehydratase (n-C18:0) (rxn07979_c0), EC 4.2.1.61
   R-3-Hydroxyoctadecanoyl-acyl-carrierprotein- ⇌ trans-octadec-2-enoyl-[acyl-carrier protein] + H2O  (cytosol)
   Genes: WP_094233972.1

137. 3-Oxooctodecanoyl-ACP:malonyl-[acyl-carrier-protein] C-acyltransferase (decarboxylating) (rxn05460_c0), EC 2.3.1.0
   hexadecanoyl-acp + Malonyl-acyl-carrierprotein- → CO2 + ACP + 3-Oxooctodecanoyl-ACP  (cytosol)
   Genes: WP_207651586.1

138. 3-Hydroxyoctodecanoyl-ACP:NADP+ oxidoreductase (rxn05461_c0), EC 1.1.1.0
   3-Oxooctodecanoyl-ACP + NADPH + H+ ⇌ 3-Hydroxyoctodecanoyl-ACP + NADP  (cytosol)
   Genes: WP_094233970.1

139. trans-Octodec-2-enoyl-ACP hydro-lyase (rxn05462_c0), EC 4.2.1.0
   3-Hydroxyoctodecanoyl-ACP ⇌ trans-Octodec-2-enoyl-ACP + H2O  (cytosol)
   Genes: WP_094233972.1

140. 9-methyl-3-hydroxy-decanoyl-ACP hydro-lyase (rxn05394_c0), EC 4.2.1.0
   9-methyl-3-hydroxy-decanoyl-ACP ⇌ 9-methyl-trans-dec-2-enoyl-ACP + H2O  (cytosol)
   Genes: WP_094233972.1

141. Lysophospholipase L2 (2-acylglycerophosphoethanolamine, n-C14:1) (rxn08840_c0), EC 3.1.1.5
   2-Acyl-sn-glycero-3-phosphoethanolamine tetradec-7-enoyl + H2O → H+ + Glycerophosphoethanolamine + tetradecenoate  (cytosol)
   Genes: WP_094233407.1 or WP_094234067.1 or WP_094234322.1

142. FACOAL140(ISO) (rxn05247_c0), EC 6.2.1.3
   fa1 + ATP + CoA → fa1coa + PPi + AMP  (cytosol)
   Genes: WP_157682556.1 or WP_094233608.1 or WP_094234618.1 or WP_157682608.1

143. CDP-diacylglycerol synthetase (n-C16:0) (rxn08309_c0), EC 2.7.7.41
   1,2-dihexadecanoyl-sn-glycerol 3-phosphate + CTP → PPi + H+ + CDP-1,2-dihexadecanoylglycerol  (cytosol)
   Genes: WP_094234354.1

144. PPTT (rxn03892_c0), EC 2.5.1.-, 2.5.1.33
   Isopentenyldiphosphate + pendp → PPi + H+ + all-trans-Hexaprenyl diphosphate  (cytosol)
   Genes: WP_094233412.1

145. trans-hexaprenyltranstransferase (rxn03891_c0), EC 2.5.1.-, 2.5.1.30
   Isopentenyldiphosphate + all-trans-Hexaprenyl diphosphate → all-trans-Heptaprenyl diphosphate + PPi + H+  (cytosol)
   Genes: WP_094233412.1

146. rxn12008 (rxn12008_c0), EC 2.5.1.-
   Isopentenyldiphosphate + all-trans-Heptaprenyl diphosphate → Farnesylfarnesylgeraniol + PPi + H+  (cytosol)

147. FACOAL170(ISO) (rxn05252_c0), EC 6.2.1.3
   fa11 + ATP + CoA → fa11coa + PPi + AMP  (cytosol)
   Genes: WP_157682556.1 or WP_094233608.1 or WP_094234618.1 or WP_157682608.1

148. Lysophospholipase L1 (2-acylglycerophosphoethanolamine, n-C18:0) (periplasm) (rxn08808_c0), EC 3.1.1.5
   H2O + H+ + L-2-Lysophosphatidylethanolamine → Glycerophosphoethanolamine + ocdca  (cytosol)
   Genes: WP_094233407.1 or WP_094234067.1 or WP_094234322.1

149. FACOAL150(ISO) (rxn05249_c0), EC 6.2.1.3
   fa3 + ATP + CoA → fa3coa + PPi + AMP  (cytosol)
   Genes: WP_157682556.1 or WP_094233608.1 or WP_094234618.1 or WP_157682608.1

150. isopentadecanoyl-phosphatidate cytidylyltransferase (rxn10223_c0), EC 2.7.7.41
   1,2-diisopentadecanoyl-sn-glycerol 3-phosphate + CTP → PPi + H+ + CDP-1,2-diisopentadecanoylglycerol  (cytosol)
   Genes: WP_094234354.1

151. 3-Hydroxy-2-methylpropanoate:NAD+ oxidoreductase (rxn01480_c0), EC 1.1.1.31
   3-Hydroxyisobutyrate + NAD ⇌ 3-Oxo-2-methylpropanoate + NADH + H+  (cytosol)
   Genes: WP_094233297.1

152. Dihydrolipoamide:NAD+ oxidoreductase (rxn01241_c0), EC 1.8.1.4
   Dihydrolipoamide + NAD ⇌ Lipoamide + NADH + H+  (cytosol)
   Genes: WP_094233464.1

153. Lysophospholipase L2 (2-acylglycerophosphotidate, n-C14:1) (rxn08819_c0), EC 3.1.1.5
   2-tetradec-7-enoyl-sn-glycerol 3-phosphate + H2O → 2 H+ + Glycerol-3-phosphate + tetradecenoate  (cytosol)
   Genes: WP_094233407.1 or WP_094234067.1 or WP_094234322.1

154. murein D,D-endopeptidase (murein4px4px4p) (periplasm) (rxn08898_c0)
   three disacharide linked murein units (tetrapeptide crosslinked tetrapeptide (A2pm->D-ala) & tetrapeptide corsslinked tetrapeptide (A2pm->D-ala)) (middle of chain) + H2O ⇌ three disacharide linked murein units (tetrapeptide crosslinked tetrapeptide (A2pm->D-ala), one uncrosslinked tetrapaptide) (middle of chain)  (cytosol)
   Genes: WP_169711321.1 or WP_094233880.1 or WP_094234089.1

155. 3-hydroxyacyl-[acyl-carrier-protein] dehydratase (n-C14:1) (rxn07977_c0), EC 4.2.1.61
   (R)-3-hydroxy-cis-myristol-7-eoyl-[acyl-carrier protein] ⇌ trans-3-cis-7-myristoleoyl-[acyl-carrier protein] + H2O  (cytosol)
   Genes: WP_094233972.1

156. 4-amino-2-methyl-5-phosphomethylpyrimidine synthetase (rxn08131_c0)
   H2O + NAD + AIR ⇌ NADH + 2 Formate + 4 H+ + 4-Amino-5-phosphomethyl-2-methylpyrimidine  (cytosol)
   Genes: WP_094233856.1

157. isoheptadecanoyl-phosphatidate cytidylyltransferase (rxn10220_c0), EC 2.7.7.41
   1,2-diisoheptadecanoyl-sn-glycerol 3-phosphate + CTP → PPi + H+ + CDP-1,2-diisoheptadecanoylglycerol  (cytosol)
   Genes: WP_094234354.1

158. polyphosphate kinase (rxn00104_c0), EC 2.7.4.1
   ATP + PPi + H+ ⇌ ADP + Triphosphate  (cytosol)
   Genes: WP_094234335.1

159. adenylate kinase (Inorganic triphosphate) (rxn10052_c0)
   Triphosphate + AMP ⇌ ADP + PPi  (cytosol)
   Genes: WP_237049050.1

160. rxn04132 (rxn04132_c0)
   5-Hydroxyisourate + H2O → CO2 + H+ + (R)-Allantoin  (cytosol)

161. rxn04133 (rxn04133_c0)
   H2O + 5-Hydroxyisourate → Allantoin + CO2 + H+  (cytosol)

162. RXN-13329 (rxn23589_c0)
   Glyoxalate + NH3 → H2O + Iminoglycine  (cytosol)

163. O-Succinylbenzoyl-CoA 1,4-dihydroxy-2-naphthoate-lyase (rxn02898_c0), EC 4.1.3.36
   Succinylbenzoyl-CoA → CoA + 1-4-Dihydroxy-2-naphthoate  (cytosol)

164. diaminopimelate dehydrogenase (rxn10484_c0)
   NADPH + NH3 + 2 H+ + tetrahydrodipicolinate → NADP + meso-2,6-Diaminopimelate  (cytosol)

165. diacylglycerol kinase (n-C18:0) (rxn08299_c0), EC 2.7.1.107
   ATP + 1,2-Diacyl-sn-glycerol dioctadecanoyl → ADP + 1,2-dioctadecanoyl-sn-glycerol 3-phosphate  (cytosol)

166. CDP-diacylglycerol synthetase (n-C18:0) (rxn08311_c0), EC 2.7.7.41
   1,2-dioctadecanoyl-sn-glycerol 3-phosphate + CTP → CDP-1,2-dioctadecanoylglycerol + PPi + H+  (cytosol)
   Genes: WP_094234354.1

167. nitrite Reductase (Menaquinole-8, periplasm) (rxn13648_c0)
   2 H2O + NH3 + 3 Menaquinone 8 → 3 Menaquinol 8 + 2 H+ + Nitrite  (cytosol)

168. nitrite Reductase (Ubiquinole-8, periplasm) (rxn13647_c0)
   2 H+ + Nitrite + 3 Ubiquinol-8 → 2 H2O + NH3 + 3 Ubiquinone-8  (cytosol)

169. Adenosine 3',5'-bisphosphate 3'-phosphohydrolase (rxn00137_c0), EC 3.1.3.7
   H2O + Adenosine 3-5-bisphosphate → Phosphate + AMP  (cytosol)

170. D-glucose-6-phosphate aldose-ketose-isomerase (rxn00558_c0), EC 5.3.1.9
   D-glucose-6-phosphate → D-fructose-6-phosphate  (cytosol)

171. diphosphate:D-fructose-6-phosphate 1-phosphotransferase (rxn00551_c0), EC 2.7.1.90
   PPi + D-fructose-6-phosphate → Phosphate + H+ + D-fructose-1,6-bisphosphate  (cytosol)

172. CDP-glycerol:poly(glycerophosphate) glycerophosphotransferase (rxn10192_c0), EC 2.7.8.12
   45 CDPglycerol + N-Acetyl-beta-D-mannosaminyl-1,4-N-acetyl-D- glucosaminyldiphosphoundecaprenol → 45 CMP + 45 H+ + Prenol-45n teichoic acid  (cytosol)

173. Poly(glycerol-phosphate) alpha-glucosyltransferase (rxn10193_c0), EC 2.4.1.52
   45 UDP-glucose + Prenol-45n teichoic acid → 45 UDP + Prenol-45n teichoic acid-glucose substituted  (cytosol)

174. 3-oxoacyl-[acyl-carrier-protein] reductase (rxn12939_c0)
   NADPH + H+ + 3-Oxohexanoyl-[acp] → 3-hydroxyhexanoyl-acp + NADP  (cytosol)

175. 3-hydroxyacyl-[acyl-carrier-protein] dehydrase (rxn12928_c0)
   3-hydroxyhexanoyl-acp → H2O + (2E)-Hexenoyl-[acp]  (cytosol)

176. CYSTATHIONASE-RXN (rxn19346_c0)
   H2O + (2R)-2-azaniumyl-4-{[(2R)-2-azaniumyl-2-carboxylatoethyl]sulfanyl}butanoate → L-Cysteine + L-Homoserine  (cytosol)

177. RXN-7678 (rxn30917_c0)
   NADP + Chlorophyll b → NADPH + O2 + 7(1)-Hydroxychlorophyll a  (cytosol)

178. O3-acetyl-L-serine:thiosulfate 2-amino-2-carboxyethyltransferase (reducing, L-cysteine-forming) (rxn05733_c0), EC 2.5.1.47, 2.5.1.49
   H2S2O3 + O-Acetyl-L-serine + trdrd → Sulfite + Acetate + H+ + L-Cysteine + trdox  (cytosol)
   Genes: WP_094233771.1

179. peptide-methionine:thioredoxin-disulfide S-oxidoreductase (rxn07438_c0), EC 1.8.4.12
   Peptide-L-methionine + H2O + trdox ⇌ Peptide-L-methionine (R)-S-oxide + trdrd  (cytosol)
   Genes: WP_094234575.1

180. biotin-carboxyl-carrier-protein:carbon-dioxide ligase (ADP-forming) (rxn06672_c0), EC 6.3.4.14
   H2CO3 + Holo-[carboxylase] + ATP → Carboxybiotin-carboxyl-carrier protein + ADP + Phosphate + H+  (cytosol)
   Genes: WP_094233963.1 and WP_094233974.1 and WP_094233964.1

181. Acetyl-CoA:carbon-dioxide ligase (ADP-forming) (rxn06673_c0), EC 6.4.1.2
   Acetyl-CoA + Carboxybiotin-carboxyl-carrier protein → Malonyl-CoA + Holo-[carboxylase]  (cytosol)
   Genes: WP_094233966.1 and WP_094233965.1

182. pyruvate ferredoxin oxidoreductase (rxn05938_c0), EC 1.2.7.1
   Reducedferredoxin + CO2 + Acetyl-CoA + H+ ⇌ Oxidizedferredoxin + CoA + Pyruvate  (cytosol)
   Genes: WP_237049014.1

183. 3-(indol-3-yl)pyruvate:ferredoxin oxidoreductase (decarboxylating,CoA-indole-acetylating) (rxn07193_c0), EC 1.2.7.8
   Indolepyruvate + CoA + Oxidizedferredoxin ⇌ S-2-(Indol-3-yl)acetyl-CoA + CO2 + Reducedferredoxin  (cytosol)
   Genes: WP_094233241.1 or WP_169711277.1

184. Maltodextrin phosphorylase (maltopentaose) (rxn08941_c0)
   Glucose-1-phosphate + Maltotetraose → Maltopentaose + Phosphate  (cytosol)

185. alpha-amylase (rxn10348_c0)
   Maltopentaose → Amylose  (cytosol)

186. 1,4-alpha-glucan branching enzyme (rxn09399_c0), EC 2.4.1.18
   Amylose → Glycogen  (cytosol)

187. glucan 1,4-alpha-glucosidase (rxn10533_c0)
   H2O + Glycogen → D-Glucose + glycogen(n-1)  (cytosol)

188. Maltodextrin glucosidase (maltotetraose) (rxn08933_c0)
   D-Glucose + Amylotriose → H2O + Maltotetraose  (cytosol)

189. glycogen synthase (UDPGlc) (rxn09398_c0)
   UDP + Glycogen → UDP-glucose + glycogen(n-1)  (cytosol)

190. TECA4S (rxn10197_c0)
   30 UDP-N-acetyl-D-galactosamine + H2O + 30 UDP-glucose → 30 UDP + 30 H+ + 30 UMP + tcam  (cytosol)

191. stearoyl-UDP-glucosyltransferase (monoglucosyl) (rxn10282_c0)
   1,2-Diacyl-sn-glycerol dioctadecanoyl + UDP-glucose → Monoglucosyl-1,2 distearoylglycerol + UDP  (cytosol)

192. stearoyl-UDP-glucosyltransferase (diglucosyl) (rxn10273_c0)
   UDP-glucose + Monoglucosyl-1,2 distearoylglycerol → UDP + Diglucosyl-1,2 distearoylglycerol  (cytosol)

193. stearoyl-lipoteichoic acid synthesis (n=24), linked, unsubstituted (rxn10291_c0), EC 2.7.8.12
   24 CDPglycerol + Diglucosyl-1,2 distearoylglycerol → 24 CMP + 24 H+ + Stearoyllipoteichoic acid (n=24), linked, unsubstituted  (cytosol)

194. stearoyl-lipoteichoic acid synthesis (n=24), linked, N-acetylglucosamine substituted (rxn10309_c0), EC 2.7.8.-
   24 UDP-N-acetylglucosamine + Stearoyllipoteichoic acid (n=24), linked, unsubstituted → 24 UDP + Stearoyllipoteichoic acid (n=24), linked, N-acetyl-D-glucosamine  (cytosol)

195. stearoyl-lipoteichoic acid synthesis (n=24), linked, glucose substituted (rxn10300_c0), EC 2.4.1.52
   24 UDP-glucose + Stearoyllipoteichoic acid (n=24), linked, unsubstituted → 24 UDP + Stearoyllipoteichoic acid (n=24), linked, glucose substituted  (cytosol)

196. 1,4-alpha-glucan-branching enzyme (rxn05740_c0)
   Phosphate + Glycogen → Glucose-1-phosphate + glycogen(n-1)  (cytosol)

197. alpha-D-Glucose-1-phosphate:alpha-D-glucose-1-phosphate 4-alpha-D-glucosyltransferase (dephosphorylating) (rxn00703_c0), EC 2.4.1.139
   H2O + 2 Glucose-1-phosphate → 2 Phosphate + Maltose  (cytosol)

198. protoporphyrinogen oxidase (anaerobic) (rxn09180_c0), EC 1.3.3.4
   Protoporphyrin + 3 Succinate → ProtoporphyrinogenIX + 3 Fumarate  (cytosol)

199. fumarate reductase (rxn08528_c0), EC 1.3.99.1
   Fumarate + 2-Demethylmenaquinol 8 → Succinate + 2-Demethylmenaquinone 8  (cytosol)